A KEGG organism pathway
Organism: Burkholderia pseudomallei MSHR146 (Prokaryotes > Bacteria > Betaproteobacteria > Burkholderia)
Genes are placed on KEGG's reference pathway by orthology. The organism may not use every step.

## Reaction sequence 1
(1) 5-Phospho-alpha-D-ribose 1-diphosphate + L-Glutamine => 5-Phosphoribosylamine. 5-Phosphoribosylamine + Diphosphate + L-Glutamate <=> L-Glutamine + 5-Phospho-alpha-D-ribose 1-diphosphate + H2O (R01072, EC 2.4.2.14). Catalysed by amidophosphoribosyltransferase: purF (BBN_5145).
(2) 5-Phosphoribosylamine => 5'-Phosphoribosylglycinamide. ATP + 5-Phosphoribosylamine + Glycine <=> ADP + Orthophosphate + 5'-Phosphoribosylglycinamide (R04144, EC 6.3.4.13). Catalysed by phosphoribosylamine---glycine ligase: purD (BBN_2423).
(3) 5'-Phosphoribosylglycinamide => 5'-Phosphoribosyl-N-formylglycinamide. 10-Formyltetrahydrofolate + 5'-Phosphoribosylglycinamide <=> Tetrahydrofolate + 5'-Phosphoribosyl-N-formylglycinamide (R04325, EC 2.1.2.2). Catalysed by phosphoribosylglycinamide formyltransferase 1: purN (BBN_2661). Alternatively: Formate + ATP + 5'-Phosphoribosylglycinamide <=> ADP + Orthophosphate + 5'-Phosphoribosyl-N-formylglycinamide (R06974, EC 6.3.1.21). Catalysed by phosphoribosylglycinamide formyltransferase 2: purT (BBN_2458).
(4) 5'-Phosphoribosyl-N-formylglycinamide => 2-(Formamido)-N1-(5'-phosphoribosyl)acetamidine. ATP + 5'-Phosphoribosyl-N-formylglycinamide + L-Glutamine + H2O <=> ADP + Orthophosphate + 2-(Formamido)-N1-(5'-phosphoribosyl)acetamidine + L-Glutamate (R04463, EC 6.3.5.3). Catalysed by phosphoribosylformylglycinamidine synthase: purL (BBN_1409).
(5) 2-(Formamido)-N1-(5'-phosphoribosyl)acetamidine => Aminoimidazole ribotide. ATP + 2-(Formamido)-N1-(5'-phosphoribosyl)acetamidine <=> ADP + Orthophosphate + Aminoimidazole ribotide (R04208, EC 6.3.3.1). Catalysed by phosphoribosylformylglycinamidine cyclo-ligase: purM (BBN_619).
(6) Aminoimidazole ribotide => 5-Carboxyamino-1-(5-phospho-D-ribosyl)imidazole. ATP + Aminoimidazole ribotide + HCO3- <=> ADP + Orthophosphate + 5-Carboxyamino-1-(5-phospho-D-ribosyl)imidazole (R07404, EC 6.3.4.18). Catalysed by 5-(carboxyamino)imidazole ribonucleotide synthase: purK (BBN_2771).
(7) 5-Carboxyamino-1-(5-phospho-D-ribosyl)imidazole <=> 1-(5-Phospho-D-ribosyl)-5-amino-4-imidazolecarboxylate (R07405, EC 5.4.99.18). Catalysed by 5-(carboxyamino)imidazole ribonucleotide mutase: purE (BBN_2772).
(8) 1-(5-Phospho-D-ribosyl)-5-amino-4-imidazolecarboxylate <=> 1-(5'-Phosphoribosyl)-5-amino-4-(N-succinocarboxamide)-imidazole. ATP + 1-(5-Phospho-D-ribosyl)-5-amino-4-imidazolecarboxylate + L-Aspartate <=> ADP + Orthophosphate + 1-(5'-Phosphoribosyl)-5-amino-4-(N-succinocarboxamide)-imidazole (R04591, EC 6.3.2.6). Catalysed by phosphoribosylaminoimidazole-succinocarboxamide synthase: purC (BBN_2773).
(9) 1-(5'-Phosphoribosyl)-5-amino-4-(N-succinocarboxamide)-imidazole <=> 1-(5'-Phosphoribosyl)-5-amino-4-imidazolecarboxamide. 1-(5'-Phosphoribosyl)-5-amino-4-(N-succinocarboxamide)-imidazole <=> Fumarate + 1-(5'-Phosphoribosyl)-5-amino-4-imidazolecarboxamide (R04559, EC 4.3.2.2). Catalysed by adenylosuccinate lyase: purB (BBN_505).
(10) 1-(5'-Phosphoribosyl)-5-amino-4-imidazolecarboxamide => 1-(5'-Phosphoribosyl)-5-formamido-4-imidazolecarboxamide. 10-Formyltetrahydrofolate + 1-(5'-Phosphoribosyl)-5-amino-4-imidazolecarboxamide <=> Tetrahydrofolate + 1-(5'-Phosphoribosyl)-5-formamido-4-imidazolecarboxamide (R04560, EC 2.1.2.3). Catalysed by phosphoribosylaminoimidazolecarboxamide formyltransferase / IMP cyclohydrolase: purH (BBN_539).
(11) 1-(5'-Phosphoribosyl)-5-formamido-4-imidazolecarboxamide <=> IMP. IMP + H2O <=> 1-(5'-Phosphoribosyl)-5-formamido-4-imidazolecarboxamide (R01127, EC 3.5.4.10). Catalysed by phosphoribosylaminoimidazolecarboxamide formyltransferase / IMP cyclohydrolase: purH.

## Reaction sequence 2 (genes listed for only part of it)
(1) AMP => IMP. Reaction R00181. No gene is listed for this step.
(2) IMP => Inosine. IMP + H2O <=> Inosine + Orthophosphate (R01126, EC 3.1.3.5). Catalysed by 5'/3'-nucleotidase: surE (BBN_1496).
(3) From the substrate of step 1: AMP => Adenosine. AMP + H2O <=> Adenosine + Orthophosphate (R00183, EC 3.1.3.5). Catalysed by 5'/3'-nucleotidase: surE.
(4) Adenosine => Inosine. Adenosine + H2O <=> Inosine + Ammonia (R01560, EC 3.5.4.4). Catalysed by purine-nucleoside/S-methyl-5'-thioadenosine phosphorylase / adenosine deaminase: BBN_1528.
(5) Inosine <=> Hypoxanthine. Inosine + Orthophosphate <=> Hypoxanthine + alpha-D-Ribose 1-phosphate (R01863, EC 2.4.2.1). Catalysed by purine-nucleoside/S-methyl-5'-thioadenosine phosphorylase / adenosine deaminase: BBN_1528.
(6) Hypoxanthine => Xanthine. Hypoxanthine + NAD+ + H2O <=> Xanthine + NADH + H+ (R01768, EC 1.17.1.4). Catalysed by xanthine dehydrogenase small subunit: xdhA (BBN_712); xanthine dehydrogenase large subunit: xdhB (BBN_713).
(7) Xanthine => Urate. Xanthine + NAD+ + H2O <=> Urate + NADH + H+ (R02103, EC 1.17.1.4). Catalysed by xanthine dehydrogenase small subunit: xdhA; xanthine dehydrogenase large subunit: xdhB.

## Reaction sequence 3
(1) IMP => Xanthosine 5'-phosphate. IMP + NAD+ + H2O <=> Xanthosine 5'-phosphate + NADH + H+ (R01130, EC 1.1.1.205). Catalysed by IMP dehydrogenase: guaB (BBN_1333).
(2) Xanthosine 5'-phosphate => GMP. ATP + Xanthosine 5'-phosphate + Ammonia <=> AMP + Diphosphate + GMP (R01230, EC 6.3.5.2). Catalysed by GMP synthase (glutamine-hydrolysing): guaA (BBN_1335), BBN_3527. Alternatively: ATP + Xanthosine 5'-phosphate + L-Glutamine + H2O <=> AMP + Diphosphate + GMP + L-Glutamate (R01231, EC 6.3.5.2). Catalysed by GMP synthase (glutamine-hydrolysing): guaA, BBN_3527.
(3) GMP <=> GDP. ATP + GMP <=> ADP + GDP (R00332, EC 2.7.4.8). Catalysed by guanylate kinase: gmk (BBN_864).
(4) GDP <=> GTP. ATP + GDP <=> ADP + GTP (R00330, EC 2.7.4.6). Catalysed by nucleoside-diphosphate kinase: BBN_1504.

## Reaction sequence 4
(1) IMP => N6-(1,2-Dicarboxyethyl)-AMP. GTP + IMP + L-Aspartate <=> GDP + Orthophosphate + N6-(1,2-Dicarboxyethyl)-AMP (R01135, EC 6.3.4.4). Catalysed by adenylosuccinate synthase: purA (BBN_1518).
(2) N6-(1,2-Dicarboxyethyl)-AMP => AMP. N6-(1,2-Dicarboxyethyl)-AMP <=> Fumarate + AMP (R01083, EC 4.3.2.2). Catalysed by adenylosuccinate lyase: purB.
(3) AMP <=> ADP. ATP + AMP <=> 2 ADP (R00127, EC 2.7.4.3). Catalysed by adenylate kinase: adk (BBN_2696).
(4) ADP <=> ATP. ATP + NDP <=> ADP + Nucleoside triphosphate (R00331, EC 2.7.4.6). Catalysed by nucleoside-diphosphate kinase: BBN_1504.

## Reaction sequence 5
(1) ADP => dADP. dADP + Thioredoxin disulfide + H2O <=> Thioredoxin + ADP (R02017, EC 1.17.4.1). Catalysed by ribonucleoside-diphosphate reductase alpha chain: BBN_440, BBN_5778, BBN_3880; ribonucleoside-diphosphate reductase beta chain: BBN_441.
(2) dADP <=> dATP. ATP + dADP <=> ADP + dATP (R01137, EC 2.7.4.6). Catalysed by nucleoside-diphosphate kinase: BBN_1504.
(3) New starting compound: GDP => dGDP. dGDP + Thioredoxin disulfide + H2O <=> GDP + Thioredoxin (R02019, EC 1.17.4.1). Catalysed by ribonucleoside-diphosphate reductase alpha chain: BBN_440, BBN_5778, BBN_3880; ribonucleoside-diphosphate reductase beta chain: BBN_441.
(4) dGDP <=> dGTP. ATP + dGDP <=> ADP + dGTP (R01857, EC 2.7.4.6). Catalysed by nucleoside-diphosphate kinase: BBN_1504.
(5) New starting compound: CDP => dCDP. dCDP + Thioredoxin disulfide + H2O <=> Thioredoxin + CDP (R02024, EC 1.17.4.1). Catalysed by ribonucleoside-diphosphate reductase alpha chain: BBN_440, BBN_5778, BBN_3880; ribonucleoside-diphosphate reductase beta chain: BBN_441.
(6) dCDP => dCTP. ATP + dCDP <=> ADP + dCTP (R02326, EC 2.7.4.6). Catalysed by nucleoside-diphosphate kinase: BBN_1504.
(7) New starting compound: UDP => dUDP. dUDP + Thioredoxin disulfide + H2O <=> Thioredoxin + UDP (R02018, EC 1.17.4.1). Catalysed by ribonucleoside-diphosphate reductase alpha chain: BBN_440, BBN_5778, BBN_3880; ribonucleoside-diphosphate reductase beta chain: BBN_441.
(8) dUDP => dUTP. ATP + dUDP <=> ADP + dUTP (R02331, EC 2.7.4.6). Catalysed by nucleoside-diphosphate kinase: BBN_1504.

## Reaction sequence 6
(1) GMP => Guanosine. GMP + H2O <=> Guanosine + Orthophosphate (R01227, EC 3.1.3.5). Catalysed by 5'/3'-nucleotidase: surE.
(2) Guanosine <=> Guanine. Guanosine + Orthophosphate <=> Guanine + alpha-D-Ribose 1-phosphate (R02147, EC 2.4.2.1). Catalysed by purine-nucleoside/S-methyl-5'-thioadenosine phosphorylase / adenosine deaminase: BBN_1528.
(3) Guanine => Xanthine. Guanine + H2O <=> Xanthine + Ammonia (R01676, EC 3.5.4.3). Catalysed by guanine deaminase: guaD (BBN_890).
(4) Xanthine => Urate. Reaction R02103 (xdhA, xdhB), as in step 7 of reaction sequence 2.

## Reaction sequence 7 (genes listed for only part of it)
(1) Xanthine => Urate. Reaction R02103 (xdhA, xdhB), as in step 7 of reaction sequence 2.
(2) Urate => 5-Hydroxyisourate. Reaction R02106 or R09514. No gene is listed for this step.
(3) 5-Hydroxyisourate => 5-Hydroxy-2-oxo-4-ureido-2,5-dihydro-1H-imidazole-5-carboxylate. 5-Hydroxyisourate + H2O <=> 5-Hydroxy-2-oxo-4-ureido-2,5-dihydro-1H-imidazole-5-carboxylate (R06601, EC 3.5.2.17). Catalysed by 5-hydroxyisourate hydrolase: uraH (BBN_1351).
(4) 5-Hydroxy-2-oxo-4-ureido-2,5-dihydro-1H-imidazole-5-carboxylate => (S)-Allantoin. 5-Hydroxy-2-oxo-4-ureido-2,5-dihydro-1H-imidazole-5-carboxylate <=> (S)-Allantoin + CO2 (R06604, EC 4.1.1.97). Catalysed by 2-oxo-4-hydroxy-4-carboxy-5-ureidoimidazoline decarboxylase: uraD (BBN_1346).
(5) (S)-Allantoin <=> Allantoate. (S)-Allantoin + H2O <=> Allantoate (R02425, EC 3.5.2.5). Catalysed by allantoinase: BBN_1683; allantoinase: BBN_1345.
(6) Allantoate <=> Urea. Allantoate + H2O <=> (S)-Ureidoglycolate + Urea (R02422, EC 3.5.3.4). Catalysed by allantoicase: alc (BBN_488), alc (BBN_1347).

## Further reactions
  D-Ribose 5-phosphate => 5-Phospho-alpha-D-ribose 1-diphosphate. ATP + D-Ribose 5-phosphate <=> AMP + 5-Phospho-alpha-D-ribose 1-diphosphate (R01049, EC 2.7.6.1). Catalysed by ribose-phosphate pyrophosphokinase: prs (BBN_3007).
  1-(5'-Phosphoribosyl)-5-amino-4-imidazolecarboxamide <=> 5-Amino-4-imidazolecarboxyamide. 1-(5'-Phosphoribosyl)-5-amino-4-imidazolecarboxamide + Diphosphate <=> 5-Amino-4-imidazolecarboxyamide + 5-Phospho-alpha-D-ribose 1-diphosphate (R04378, EC 2.4.2.7). Catalysed by adenine phosphoribosyltransferase: apt (BBN_2987).
  AMP => Adenine. AMP + H2O <=> Adenine + D-Ribose 5-phosphate (R00182, EC 3.2.2.4). Catalysed by AMP nucleosidase: amn (BBN_5238).
  Adenine => Hypoxanthine. Adenine + H2O <=> Hypoxanthine + Ammonia (R01244, EC 3.5.4.2). Catalysed by adenine deaminase: add (BBN_892).
  Hypoxanthine => IMP. IMP + Diphosphate <=> Hypoxanthine + 5-Phospho-alpha-D-ribose 1-diphosphate (R01132, EC 2.4.2.8). Catalysed by hypoxanthine phosphoribosyltransferase: BBN_435.
  dAMP <=> dADP. ATP + dAMP <=> ADP + dADP (R01547, EC 2.7.4.3). Catalysed by adenylate kinase: adk.
  dAMP <=> Deoxyadenosine. dAMP + H2O <=> Deoxyadenosine + Orthophosphate (R02088, EC 3.1.3.5). Catalysed by 5'/3'-nucleotidase: surE.
  AMP <=> Adenine. AMP + Diphosphate <=> Adenine + 5-Phospho-alpha-D-ribose 1-diphosphate (R00190, EC 2.4.2.7). Catalysed by adenine phosphoribosyltransferase: apt.
  Adenosine <=> AMP. ATP + Adenosine <=> ADP + AMP (R00185, EC 2.7.1.20). Catalysed by adenosine kinase: BBN_445.
  Adenosine <=> Adenine. Adenosine + Orthophosphate <=> Adenine + alpha-D-Ribose 1-phosphate (R01561, EC 2.4.2.1). Catalysed by purine-nucleoside/S-methyl-5'-thioadenosine phosphorylase / adenosine deaminase: BBN_1528.
  Xanthine => Xanthosine 5'-phosphate. Xanthosine 5'-phosphate + Diphosphate <=> Xanthine + 5-Phospho-alpha-D-ribose 1-diphosphate (R02142, EC 2.4.2.8). Catalysed by hypoxanthine phosphoribosyltransferase: BBN_435.
  Xanthosine 5'-phosphate => Xanthosine. Xanthosine 5'-phosphate + H2O <=> Xanthosine + Orthophosphate (R02719, EC 3.1.3.5). Catalysed by 5'/3'-nucleotidase: surE.
  (S)-Allantoin <=> (R)(-)-Allantoin (R03925, EC 5.1.99.3). Catalysed by allantoin racemase: BBN_1344.
  (S)-Ureidoglycolate <=> Urea + Glyoxylate. (S)-Ureidoglycolate <=> Glyoxylate + Urea (R00776, EC 4.3.2.3). Catalysed by ureidoglycolate lyase: BBN_489, BBN_1349; ureidoglycolate lyase: BBN_5612, BBN_4192.
  Urea => HCO3- + Ammonia. Urea + 2 H2O <=> HCO3- + 2 Ammonia (R13420, EC 3.5.1.5). Catalysed by urease subunit alpha: ureC (BBN_782); urease subunit beta: ureB (BBN_783); urease subunit gamma: ureA (BBN_784).
  Carbamoyl phosphate => HCO3- + Ammonia. ATP + Ammonia + HCO3- <=> ADP + Carbamoyl phosphate + H2O (R00150, EC 2.7.2.2). Catalysed by carbamate kinase: arcC (BBN_1730).
  P1,P4-Bis(5'-adenosyl)tetraphosphate => ADP. P1,P4-Bis(5'-adenosyl)tetraphosphate + H2O <=> 2 ADP (R00125, EC 3.6.1.41). Catalysed by bis(5'-nucleosyl)-tetraphosphatase (symmetrical): apaH (BBN_754).
  ATP => 3',5'-Cyclic AMP. ATP <=> 3',5'-Cyclic AMP + Diphosphate (R00089, EC 4.6.1.1). Catalysed by adenylate cyclase: BBN_2846.
  3',5'-Cyclic AMP => AMP. 3',5'-Cyclic AMP + H2O <=> AMP (R00191, EC 3.1.4.53). Catalysed by 3',5'-cyclic-AMP phosphodiesterase: BBN_2277.
  ATP => dATP. ATP + Formate <=> dATP + CO2 + H2O (R11634, EC 1.1.98.6). Catalysed by ribonucleoside-triphosphate reductase (formate): nrdD (BBN_1083).
  Guanine => GMP. GMP + Diphosphate <=> Guanine + 5-Phospho-alpha-D-ribose 1-diphosphate (R01229, EC 2.4.2.8). Catalysed by hypoxanthine phosphoribosyltransferase: BBN_435.
  dGTP => dGMP. dGTP + H2O <=> dGMP + Diphosphate (R01855, EC 3.6.1.-). Catalysed by XTP/dITP diphosphohydrolase: rdgB (BBN_861).
  dGMP <=> Deoxyguanosine. dGMP + H2O <=> Deoxyguanosine + Orthophosphate (R01968, EC 3.1.3.5). Catalysed by 5'/3'-nucleotidase: surE.
  dGMP <=> dGDP. ATP + dGMP <=> ADP + dGDP (R02090, EC 2.7.4.8). Catalysed by guanylate kinase: gmk.
  N6-Succino-2-amino-2'-deoxyadenylate => dZMP. N6-Succino-2-amino-2'-deoxyadenylate <=> dZMP + Fumarate (R12851, EC 4.3.2.2). Catalysed by adenylosuccinate lyase: purB.
  dZMP => dZDP. dZMP + ATP <=> dZDP + ADP (R12852, EC 2.7.4.8). Catalysed by guanylate kinase: gmk.
  dZDP => dZTP. dZDP + ATP <=> dZTP + ADP (R12853, EC 2.7.4.6). Catalysed by nucleoside-diphosphate kinase: BBN_1504.
  dGTP => Deoxyguanosine. dGTP + H2O <=> Deoxyguanosine + Triphosphate (R01856, EC 3.1.5.1). Catalysed by dGTPase: dgt (BBN_253).
  GTP => Guanosine 3'-diphosphate 5'-triphosphate. ATP + GTP <=> AMP + Guanosine 3'-diphosphate 5'-triphosphate (R00429, EC 2.7.6.5). Catalysed by GTP pyrophosphokinase: BBN_1940; GTP diphosphokinase / guanosine-3',5'-bis(diphosphate) 3'-diphosphatase: BBN_866.
  Guanosine 3'-diphosphate 5'-triphosphate <=> Guanosine 3',5'-bis(diphosphate). Guanosine 3'-diphosphate 5'-triphosphate + H2O <=> Guanosine 3',5'-bis(diphosphate) + Orthophosphate (R03409, EC 3.6.1.11, 3.6.1.40). Catalysed by exopolyphosphatase / guanosine-5'-triphosphate,3'-diphosphate pyrophosphatase: BBN_2201.
  Guanosine 3',5'-bis(diphosphate) <=> GDP. Guanosine 3',5'-bis(diphosphate) + H2O <=> GDP + Diphosphate (R00336, EC 3.1.7.2). Catalysed by GTP diphosphokinase / guanosine-3',5'-bis(diphosphate) 3'-diphosphatase: BBN_866.
  GTP => 3',5'-Cyclic GMP. GTP <=> 3',5'-Cyclic GMP + Diphosphate (R00434, EC 4.6.1.1). Catalysed by adenylate cyclase: BBN_2846.
  GTP => dGTP. GTP + Formate <=> dGTP + CO2 + H2O (R11633, EC 1.1.98.6). Catalysed by ribonucleoside-triphosphate reductase (formate): nrdD.
  IDP <=> ITP. ATP + IDP <=> ADP + ITP (R00722, EC 2.7.4.6). Catalysed by nucleoside-diphosphate kinase: BBN_1504.
  ITP => IMP. ITP + H2O <=> IMP + Diphosphate (R00720, EC 3.6.1.66). Catalysed by XTP/dITP diphosphohydrolase: rdgB.
  ADP-ribose => D-Ribose 5-phosphate. ADP-ribose + H2O <=> AMP + D-Ribose 5-phosphate (R01054, EC 3.6.1.13, 3.6.1.-). Catalysed by ADP-ribose diphosphatase: BBN_2357.
  alpha-D-Ribose 1-phosphate <=> D-Ribose 5-phosphate (R01057, EC 5.4.2.2). Catalysed by phosphomannomutase / phosphoglucomutase: BBN_775.
  XTP => Xanthosine 5'-phosphate. XTP + H2O <=> Xanthosine 5'-phosphate + Diphosphate (R02720, EC 3.6.1.66). Catalysed by XTP/dITP diphosphohydrolase: rdgB.
  dIDP <=> dITP. ATP + dIDP <=> ADP + dITP (R03530, EC 2.7.4.6). Catalysed by nucleoside-diphosphate kinase: BBN_1504.
  dITP => 2'-Deoxyinosine 5'-phosphate. dITP + H2O <=> 2'-Deoxyinosine 5'-phosphate + Diphosphate (R03531, EC 3.6.1.66). Catalysed by XTP/dITP diphosphohydrolase: rdgB.
  2',3'-Cyclic AMP => 3'-AMP. 2',3'-Cyclic AMP + H2O <=> 3'-AMP (R03537, EC 3.1.4.16). Catalysed by 2',3'-cyclic-nucleotide 2'-phosphodiesterase / 3'-nucleotidase: cpdB (BBN_3132).
  3'-AMP => Adenosine. 3'-AMP + H2O <=> Adenosine + Orthophosphate (R01562, EC 3.1.3.6). Catalysed by 2',3'-cyclic-nucleotide 2'-phosphodiesterase / 3'-nucleotidase: cpdB; 5'/3'-nucleotidase: surE.
  2',3'-Cyclic GMP => Guanosine 3'-phosphate. 2',3'-Cyclic GMP + H2O <=> Guanosine 3'-phosphate (R05135, EC 3.1.4.16). Catalysed by 2',3'-cyclic-nucleotide 2'-phosphodiesterase / 3'-nucleotidase: cpdB.
  Guanosine 3'-phosphate => Guanosine. Guanosine 3'-phosphate + H2O <=> Guanosine + Orthophosphate (R02148, EC 3.1.3.6). Catalysed by 2',3'-cyclic-nucleotide 2'-phosphodiesterase / 3'-nucleotidase: cpdB; 5'/3'-nucleotidase: surE.
  Sulfate => Adenylyl sulfate. ATP + Sulfate <=> Diphosphate + Adenylyl sulfate (R00529, EC 2.7.7.4). Catalysed by sulfate adenylyltransferase subunit 1: cysN (BBN_2610); sulfate adenylyltransferase subunit 2: cysD (BBN_1242), cysD (BBN_2611).
  Adenylyl sulfate => 3'-Phosphoadenylyl sulfate. ATP + Adenylyl sulfate <=> ADP + 3'-Phosphoadenylyl sulfate (R00509, EC 2.7.1.25). Catalysed by adenylylsulfate kinase: cysC (BBN_1090), BBN_1669, cysC (BBN_1226), cysC (BBN_5393).

This pathway is Purine metabolism - Burkholderia pseudomallei MSHR146.
KEGG pathway bpsu00230
Class: Metabolism > Nucleotide metabolism

## Modules complete in this genome
  De novo purine biosynthesis, PRPP + glutamine => IMP (M00048)
  Adenine ribonucleotide biosynthesis, IMP => ADP,ATP (M00049)
  Guanine ribonucleotide biosynthesis, IMP => GDP,GTP (M00050)
  Deoxyribonucleotide biosynthesis, ADP/GDP/CDP/UDP => dATP/dGTP/dCTP/dUTP (M00053)
  PRPP biosynthesis, ribose-5P => PRPP (M00005)
  Guanine ribonucleotide degradation, GMP => Urate (M00959)
  Adenine ribonucleotide degradation, AMP => Urate (M00958)
